One subsystem of Path2Models BMID000000141660, a genome-scale metabolic model of Staphylococcus aureus (strain COL): 15 reactions and 14 genes.
The model assigns no subsystems; reactions are grouped by the KEGG pathway of their KEGG reaction, so a group may be only a fragment of its pathway. Arrows are two-way because the pipeline did not curate directions.

1. acetyl-CoA:acetoacetyl-CoA C-acetyltransferase (thioester-hydrolysing, carboxymethyl-forming), EC 2.3.3.10, 4.1.3.5
   H(+) + CoA + (3S)-3-hydroxy-3-methylglutaryl-CoA(5-) <-> acetoacetyl-CoA(4-) + H2O + acetyl-CoA(4-)  (intracellular)
   Genes: SACOL2561

2. Acetyl-CoA:acetyl-CoA C-acetyltransferase, EC 2.3.1.16, 2.3.1.9
   CoA + acetoacetyl-CoA(4-) <-> 2 acetyl-CoA(4-)  (intracellular)
   Genes: SACOL0426 or SACOL0622

3. ATP:4-(Cytidine 5'-diphospho)-2-C-methyl-D-erythritol 2-phosphotransferase, EC 2.7.1.148
   H(+) + 4-CDP-2-C-methyl-D-erythritol 2-phosphate + ADP <-> 4-CDP-2-C-methyl-D-erythritol(2-) + ATP  (intracellular)
   Genes: SACOL0538

4. CTP: 2-C-Methyl-D-erythritol 4-phosphate cytidylyltransferase, EC 2.7.7.60
   H(+) + diphosphate(3-) + 4-CDP-2-C-methyl-D-erythritol(2-) <-> H(+) + 2-C-methyl-D-erythritol 4-phosphate(2-) + CTP(3-)  (intracellular)
   Genes: SACOL0236 or SACOL0240

5. (R)-Mevalonate:NAD+ oxidoreductase (CoA-acetylating), EC 1.1.1.88
   2 H(+) + 2 NADH(2-) + (3S)-3-hydroxy-3-methylglutaryl-CoA(5-) <-> CoA + (R)-mevalonate + 2 NAD(+)  (intracellular)
   Genes: SACOL2560

6. ATP:(R)-mevalonate 5-phosphotransferase, EC 2.7.1.36
   H(+) + (R)-5-phosphonatomevalonate(3-) + ADP <-> ATP + (R)-mevalonate  (intracellular)
   Genes: SACOL0636

7. (R)-Mevalonate:NADP+ oxidoreductase (CoA acylating), EC 1.1.1.34
   2 H(+) + (3S)-3-hydroxy-3-methylglutaryl-CoA(5-) + 2 NADPH <-> CoA + (R)-mevalonate + 2 NADP(+)  (intracellular)
   Genes: SACOL2560

8. Isopentenyl-diphosphate delta3-delta2-isomerase, EC 5.3.3.2
   Dimethylallyl diphosphate <-> Isopentenyl diphosphate  (intracellular)
   Genes: SACOL2341

9. ATP:(R)-5-diphosphomevalonate carboxy-lyase (adding ATP; isopentenyl-diphosphate-forming), EC 4.1.1.33
   H(+) + CO(2) + ADP + Isopentenyl diphosphate + phosphate <-> ATP + (R)-Mevalonate-5-diphosphate  (intracellular)
   Genes: SACOL0637

10. ATP:(R)-5-phosphomevalonate phosphotransferase, EC 2.7.4.2
   (R)-Mevalonate-5-diphosphate + ADP <-> H(+) + ATP + (R)-5-phosphonatomevalonate(3-)  (intracellular)
   Genes: SACOL0638

11. GPPSYN-RXN, EC 2.5.1.1, 2.5.1.10, 2.5.1.29
   Dimethylallyl diphosphate + Isopentenyl diphosphate <-> Geranyl diphosphate + diphosphate(3-)  (intracellular)
   Genes: SACOL1566

12. Geranyl-diphosphate:isopentenyl-diphosphate geranyltrans-transferase, EC 2.5.1.1, 2.5.1.10, 2.5.1.29
   Geranyl diphosphate + Isopentenyl diphosphate <-> diphosphate(3-) + Farnesyl diphosphate  (intracellular)
   Genes: SACOL1566

13. (2E,6E)-farnesyl-diphosphate:isopentenyl-diphosphate cistransferase (adding 8 isopentenyl units), EC 2.5.1.31
   Farnesyl diphosphate + 8 Isopentenyl diphosphate <-> 8 diphosphate(3-) + Undecaprenyl diphosphate  (intracellular)
   Genes: SACOL1279

14. trans,trans-Farnesyl-diphosphate:isopentenyl-diphosphate farnesyltranstransferase, EC 2.5.1.29
   Farnesyl diphosphate + Isopentenyl diphosphate <-> diphosphate(3-) + Geranylgeranyl diphosphate  (intracellular)
   Genes: SACOL1566

15. (2E,6E)-farnesyl-diphosphate:isopentenyl-diphosphate farnesyltranstransferase (adding 4 isopentenyl units), EC 2.5.1.30
   Farnesyl diphosphate + 4 Isopentenyl diphosphate <-> 4 diphosphate(3-) + all-trans-Heptaprenyl diphosphate  (intracellular)
   Genes: SACOL1510

Genes: SACOL0426, SACOL0622, SACOL2561, SACOL0236, SACOL0240, SACOL0538, SACOL0636, SACOL2560, SACOL2341, SACOL0637, SACOL0638, SACOL1566, SACOL1279, SACOL1510

Subsystem: Terpenoid backbone biosynthesis